# Microbial metabolism in diverse environments - Pituophis catenifer annectens (San Diego gophersnake)
KEGG pathway pcae01120
Organism: Pituophis catenifer annectens (San Diego gophersnake) (Eukaryotes > Animals > Reptiles > Squamata)
The steps and any description are KEGG's general ones. This genome's genes are matched to them by orthology.
Class: Pathway map

Pentose phosphate pathway, oxidative phase, glucose-6P => ribulose-5P (module M00006, complete in this genome):
(1) beta-D-Glucose 6-phosphate <=> D-Glucono-1,5-lactone 6-phosphate. beta-D-Glucose 6-phosphate + NADP+ <=> D-Glucono-1,5-lactone 6-phosphate + NADPH + H+ (R02736, EC 1.1.1.363, 1.1.1.49). Catalysed by glucose-6-phosphate 1-dehydrogenase: G6PD (139310927). Alternatively: beta-D-Glucose 6-phosphate + NAD+ <=> D-Glucono-1,5-lactone 6-phosphate + NADH + H+ (R10907, EC 1.1.1.363). Catalysed by glucose-6-phosphate 1-dehydrogenase: G6PD.
(2) D-Glucono-1,5-lactone 6-phosphate <=> 6-Phospho-D-gluconate. D-Glucono-1,5-lactone 6-phosphate + H2O <=> 6-Phospho-D-gluconate (R02035, EC 3.1.1.31). Catalysed by 6-phosphogluconolactonase: PGLS (139310807).
(3) 6-Phospho-D-gluconate <=> D-Ribulose 5-phosphate. 6-Phospho-D-gluconate + NADP+ <=> D-Ribulose 5-phosphate + CO2 + NADPH + H+ (R01528, EC 1.1.1.44). Catalysed by 6-phosphogluconate dehydrogenase: PGD (139325998). Alternatively: 6-Phospho-D-gluconate + NAD+ <=> D-Ribulose 5-phosphate + CO2 + NADH + H+ (R10221, EC 1.1.1.343). Catalysed by 6-phosphogluconate dehydrogenase: PGD.

Pentose phosphate pathway (Pentose phosphate cycle) (module M00004, partly present):
(1) beta-D-Glucose 6-phosphate <=> D-Glucono-1,5-lactone 6-phosphate. Reaction R02736 (G6PD), as in step 1 of module M00006. Alternatively: Reaction R10907 (G6PD), as in step 1 of module M00006.
(2) D-Glucono-1,5-lactone 6-phosphate <=> 6-Phospho-D-gluconate. Reaction R02035 (PGLS), as in step 2 of module M00006.
(3) 6-Phospho-D-gluconate <=> D-Ribulose 5-phosphate. Reaction R01528 (PGD), as in step 3 of module M00006. Alternatively: Reaction R10221 (PGD), as in step 3 of module M00006.
(4) D-Ribulose 5-phosphate <=> D-Xylulose 5-phosphate (R01529, EC 5.1.3.1). Catalysed by ribulose-phosphate 3-epimerase: RPE (139309084).
(5) From the product of step 3: D-Ribulose 5-phosphate <=> D-Ribose 5-phosphate. Reaction R01056. No gene is listed for this step.
(6) D-Ribose 5-phosphate + D-Xylulose 5-phosphate <=> Sedoheptulose 7-phosphate + D-Glyceraldehyde 3-phosphate. Sedoheptulose 7-phosphate + D-Glyceraldehyde 3-phosphate <=> D-Ribose 5-phosphate + D-Xylulose 5-phosphate (R01641, EC 2.2.1.1). Catalysed by transketolase: TKT (139309549), TKTL1 (139310917).
(7) Sedoheptulose 7-phosphate + D-Glyceraldehyde 3-phosphate <=> D-Erythrose 4-phosphate + D-Fructose 6-phosphate (R08575, EC 2.2.1.2). Catalysed by transaldolase: TALDO1 (139327540).
(8) D-Erythrose 4-phosphate + D-Xylulose 5-phosphate <=> D-Fructose 6-phosphate + D-Glyceraldehyde 3-phosphate. D-Fructose 6-phosphate + D-Glyceraldehyde 3-phosphate <=> D-Erythrose 4-phosphate + D-Xylulose 5-phosphate (R01067, EC 2.2.1.1). Catalysed by transketolase: TKT, TKTL1.
(9) D-Fructose 6-phosphate <=> alpha-D-Glucose 6-phosphate. alpha-D-Glucose 6-phosphate <=> D-Fructose 6-phosphate (R13199, EC 5.3.1.9). Catalysed by glucose-6-phosphate isomerase: GPI (139323374).
(10) alpha-D-Glucose 6-phosphate <=> beta-D-Glucose 6-phosphate (R02739, EC 5.3.1.9). Catalysed by glucose-6-phosphate isomerase: GPI.

Reductive pentose phosphate cycle (Calvin cycle) (module M00165, partly present):
(1) CO2 + D-Ribulose 1,5-bisphosphate <=> 3-Phospho-D-glycerate. Reaction R00024. No gene is listed for this step.
(2) 3-Phospho-D-glycerate <=> 3-Phospho-D-glyceroyl phosphate. ATP + 3-Phospho-D-glycerate <=> ADP + 3-Phospho-D-glyceroyl phosphate (R01512, EC 2.7.2.3). Catalysed by phosphoglycerate kinase: PGK1 (139322567).
(3) 3-Phospho-D-glyceroyl phosphate <=> D-Glyceraldehyde 3-phosphate. D-Glyceraldehyde 3-phosphate + Orthophosphate + NAD+ <=> 3-Phospho-D-glyceroyl phosphate + NADH + H+ (R01061, EC 1.2.1.12). Catalysed by glyceraldehyde 3-phosphate dehydrogenase (phosphorylating): GAPDH (139313077).
(4) D-Glyceraldehyde 3-phosphate <=> Glycerone phosphate (R01015, EC 5.3.1.1). Catalysed by triosephosphate isomerase (TIM): TPI1 (139313070).
(5) D-Glyceraldehyde 3-phosphate + Glycerone phosphate <=> D-Fructose 1,6-bisphosphate. D-Fructose 1,6-bisphosphate <=> Glycerone phosphate + D-Glyceraldehyde 3-phosphate (R01068, EC 4.1.2.13). Catalysed by fructose-bisphosphate aldolase, class I: ALDOB (139313145), ALDOA (139317520).
(6) D-Fructose 1,6-bisphosphate <=> D-Fructose 6-phosphate. D-Fructose 1,6-bisphosphate + H2O <=> D-Fructose 6-phosphate + Orthophosphate (R00762, EC 3.1.3.11). Catalysed by fructose-1,6-bisphosphatase I: 139313214, 139313215.
(7) D-Fructose 6-phosphate + D-Glyceraldehyde 3-phosphate <=> D-Erythrose 4-phosphate + D-Xylulose 5-phosphate. Reaction R01067 (TKT, TKTL1), as in step 8 of module M00004.
(8) D-Erythrose 4-phosphate + Glycerone phosphate <=> Sedoheptulose 1,7-bisphosphate. Sedoheptulose 1,7-bisphosphate <=> Glycerone phosphate + D-Erythrose 4-phosphate (R01829, EC 4.1.2.13). Catalysed by fructose-bisphosphate aldolase, class I: ALDOB, ALDOA.
(9) From the product of step 7: D-Erythrose 4-phosphate + D-Fructose 6-phosphate <=> Sedoheptulose 7-phosphate + D-Glyceraldehyde 3-phosphate. Reaction R08575 (TALDO1), as in step 7 of module M00004.
(10) From the product of step 8: Sedoheptulose 1,7-bisphosphate <=> Sedoheptulose 7-phosphate. Reaction R01845. No gene is listed for this step.
(11) Sedoheptulose 7-phosphate + D-Glyceraldehyde 3-phosphate <=> D-Ribose 5-phosphate + D-Xylulose 5-phosphate. Reaction R01641 (TKT, TKTL1), as in step 6 of module M00004.
(12) D-Ribose 5-phosphate <=> D-Ribulose 5-phosphate. Reaction R01056. No gene is listed for this step.
(13) From the product of step 11: D-Xylulose 5-phosphate <=> D-Ribulose 5-phosphate. Reaction R01529 (RPE), as in step 4 of module M00004.
(14) D-Ribulose 5-phosphate <=> D-Ribulose 1,5-bisphosphate. Reaction R01523. No gene is listed for this step.

Further reactions:
* Acetyl-CoA <=> Malonyl-CoA. ATP + Acetyl-CoA + HCO3- <=> ADP + Orthophosphate + Malonyl-CoA (R00742, EC 6.4.1.2). Catalysed by acetyl-CoA carboxylase / biotin carboxylase 2: ACACB (139322211); acetyl-CoA carboxylase / biotin carboxylase 1: ACACA (139308478).
* 3-Hydroxypropionyl-CoA <=> Propenoyl-CoA. 3-Hydroxypropionyl-CoA <=> Propenoyl-CoA + H2O (R03045, EC 4.2.1.17). Catalysed by enoyl-CoA hydratase: ECHS1 (139312517); enoyl-CoA hydratase / 3-hydroxyacyl-CoA dehydrogenase / 3,2-trans-enoyl-CoA isomerase: EHHADH (139318493); enoyl-CoA hydratase / long-chain 3-hydroxyacyl-CoA dehydrogenase: HADHA (139308575).
* Propanoyl-CoA <=> (S)-Methylmalonyl-CoA. ATP + Propanoyl-CoA + HCO3- <=> ADP + Orthophosphate + (S)-Methylmalonyl-CoA (R01859, EC 6.4.1.3). Catalysed by propionyl-CoA carboxylase alpha subunit: PCCA (139316293); propionyl-CoA carboxylase beta subunit: PCCB (139318048).
* (S)-Methylmalonyl-CoA <=> (R)-Methylmalonyl-CoA. (R)-Methylmalonyl-CoA <=> (S)-Methylmalonyl-CoA (R02765, EC 5.1.99.1). Catalysed by methylmalonyl-CoA/ethylmalonyl-CoA epimerase: MCEE (139324002).
* (R)-Methylmalonyl-CoA <=> Succinyl-CoA (R00833, EC 5.4.99.2). Catalysed by methylmalonyl-CoA mutase: MMUT (139309048).
* Succinate <=> Fumarate. Quinone + Succinate <=> Hydroquinone + Fumarate (R02164, EC 1.3.5.1). Catalysed by succinate dehydrogenase (ubiquinone) iron-sulfur subunit: SDHB (139326008); succinate dehydrogenase (ubiquinone) cytochrome b560 subunit: SDHC (139321992); succinate dehydrogenase (ubiquinone) membrane anchor subunit: SDHD (139323119).
* Crotonoyl-CoA <=> (S)-3-Hydroxybutanoyl-CoA. (S)-3-Hydroxybutanoyl-CoA <=> Crotonoyl-CoA + H2O (R03026, EC 4.2.1.17). Catalysed by enoyl-CoA hydratase: ECHS1; enoyl-CoA hydratase / 3-hydroxyacyl-CoA dehydrogenase / 3,2-trans-enoyl-CoA isomerase: EHHADH; enoyl-CoA hydratase / long-chain 3-hydroxyacyl-CoA dehydrogenase: HADHA.
* (S)-3-Hydroxybutanoyl-CoA <=> Acetoacetyl-CoA. (S)-3-Hydroxybutanoyl-CoA + NAD+ <=> Acetoacetyl-CoA + NADH + H+ (R01975, EC 1.1.1.35). Catalysed by 3-hydroxyacyl-CoA dehydrogenase: HADH (139320460); enoyl-CoA hydratase / 3-hydroxyacyl-CoA dehydrogenase / 3,2-trans-enoyl-CoA isomerase: EHHADH.
* Acetoacetyl-CoA <=> Acetyl-CoA. 2 Acetyl-CoA <=> CoA + Acetoacetyl-CoA (R00238, EC 2.3.1.9). Catalysed by acetyl-CoA C-acetyltransferase: ACAT2 (139308781), 139308782, ACAT1 (139316254).
* Pyruvate <=> Oxaloacetate. ATP + Pyruvate + HCO3- <=> ADP + Orthophosphate + Oxaloacetate (R00344, EC 6.4.1.1). Catalysed by pyruvate carboxylase: PC (139321530).
* Oxaloacetate <=> (S)-Malate. (S)-Malate + NAD+ <=> Oxaloacetate + NADH + H+ (R00342, EC 1.1.1.37). Catalysed by malate dehydrogenase: MDH1 (139309025); malate dehydrogenase: MDH2 (139308519).
* 2-Oxoglutarate <=> Isocitrate. Isocitrate + NADP+ <=> 2-Oxoglutarate + CO2 + NADPH + H+ (R00267, EC 1.1.1.42). Catalysed by isocitrate dehydrogenase: IDH2 (139324091), IDH1 (139327088).
* Isocitrate <=> cis-Aconitate. Isocitrate <=> cis-Aconitate + H2O (R01900, EC 4.2.1.3). Catalysed by aconitate hydratase: ACO1 (139313161), ACO2 (139319054).
* cis-Aconitate <=> Citrate. Citrate <=> cis-Aconitate + H2O (R01325, EC 4.2.1.3). Catalysed by aconitate hydratase: ACO1, ACO2.
* (2S)-Ethylmalonyl-CoA <=> (2R)-Ethylmalonyl-CoA (R09979, EC 5.1.99.1). Catalysed by methylmalonyl-CoA/ethylmalonyl-CoA epimerase: MCEE.
* Oxaloacetate + Acetyl-CoA <=> Citrate. Citrate + CoA <=> Acetyl-CoA + H2O + Oxaloacetate (R00351, EC 2.3.3.1). Catalysed by citrate synthase: CS (139312773).
* Isocitrate <=> Oxalosuccinate. Isocitrate + NADP+ <=> Oxalosuccinate + NADPH + H+ (R01899, EC 1.1.1.42). Catalysed by isocitrate dehydrogenase: IDH2, IDH1.
* Oxalosuccinate <=> 2-Oxoglutarate. Oxalosuccinate <=> 2-Oxoglutarate + CO2 (R00268, EC 1.1.1.42). Catalysed by isocitrate dehydrogenase: IDH2, IDH1.
* 2-Oxoglutarate <=> L-Glutamate. L-Glutamate + NADP+ + H2O <=> 2-Oxoglutarate + Ammonia + NADPH + H+ (R00248, EC 1.4.1.3). Catalysed by glutamate dehydrogenase (NAD(P)+): 139309651, GLUD1 (139318871).
* Glutaryl-CoA <=> Crotonoyl-CoA. Glutaryl-CoA + Electron-transferring flavoprotein <=> Crotonoyl-CoA + Reduced electron-transferring flavoprotein + CO2 (R02488, EC 1.3.8.6). Catalysed by glutaryl-CoA dehydrogenase: GCDH (139312989).
* L-2-Aminoadipate <=> 2-Oxoadipate. L-2-Aminoadipate + 2-Oxoglutarate <=> 2-Oxoadipate + L-Glutamate (R01939, EC 2.6.1.39). Catalysed by kynurenine/2-aminoadipate aminotransferase: AADAT (139320196).
* Glycine <=> L-Serine. 5,10-Methylenetetrahydrofolate + Glycine + H2O <=> Tetrahydrofolate + L-Serine (R00945, EC 2.1.2.1). Catalysed by glycine hydroxymethyltransferase: SHMT2 (139312851), SHMT1 (139325341).
* L-Serine <=> Hydroxypyruvate. L-Serine + Glyoxylate <=> Hydroxypyruvate + Glycine (R00588, EC 2.6.1.45). Catalysed by alanine-glyoxylate transaminase / serine-glyoxylate transaminase / serine-pyruvate transaminase: AGXT (139318418).
* Hydroxypyruvate <=> D-Glycerate. D-Glycerate + NAD+ <=> Hydroxypyruvate + NADH + H+ (R01388, EC 1.1.1.81). Catalysed by glyoxylate/hydroxypyruvate reductase: GRHPR (139311095).
* D-Glycerate <=> 2-Phospho-D-glycerate. D-Glycerate + ATP <=> 2-Phospho-D-glycerate + ADP (R08572, EC 2.7.1.165). Catalysed by glycerate 2-kinase: GLYCTK (139312342).
* 2-Phospho-D-glycerate <=> Phosphoenolpyruvate. 2-Phospho-D-glycerate <=> Phosphoenolpyruvate + H2O (R00658, EC 4.2.1.11). Catalysed by enolase 1/2/3: ENO2 (139311020), ENO3 (139324919), ENO1 (139326123).
* 5-Carboxy-2-pentenoyl-CoA <=> (3S)-3-Hydroxyadipyl-CoA. 5-Carboxy-2-pentenoyl-CoA + H2O <=> (3S)-3-Hydroxyadipyl-CoA (R06942, EC 4.2.1.17). Catalysed by enoyl-CoA hydratase: ECHS1; enoyl-CoA hydratase / 3-hydroxyacyl-CoA dehydrogenase / 3,2-trans-enoyl-CoA isomerase: EHHADH; enoyl-CoA hydratase / long-chain 3-hydroxyacyl-CoA dehydrogenase: HADHA.
* (3S)-3-Hydroxyadipyl-CoA <=> 3-Oxoadipyl-CoA. (3S)-3-Hydroxyadipyl-CoA + NAD+ <=> 3-Oxoadipyl-CoA + NADH + H+ (R06941, EC 1.1.1.35). Catalysed by 3-hydroxyacyl-CoA dehydrogenase: HADH; enoyl-CoA hydratase / 3-hydroxyacyl-CoA dehydrogenase / 3,2-trans-enoyl-CoA isomerase: EHHADH.
* Oxaloacetate <=> L-Aspartate. L-Aspartate + 2-Oxoglutarate <=> Oxaloacetate + L-Glutamate (R00355, EC 2.6.1.1). Catalysed by aspartate aminotransferase, cytoplasmic: GOT1 (139318114), GOT1L1 (139323156); aspartate aminotransferase, mitochondrial: GOT2 (139323754).
* Pyruvate <=> L-Alanine. L-Alanine + 2-Oxoglutarate <=> Pyruvate + L-Glutamate (R00258, EC 2.6.1.2). Catalysed by alanine transaminase: GPT (139314525), GPT2 (139323389).
* Acetate <=> Acetyl-CoA. ATP + Acetate + CoA <=> AMP + Diphosphate + Acetyl-CoA (R00235, EC 6.2.1.1). Catalysed by acetyl-CoA synthetase: 139314832, ACSS2 (139315403), ACSS1 (139319776).
* Formate + Tetrahydrofolate <=> 10-Formyltetrahydrofolate. Tetrahydrofolate + Formate + ATP <=> ADP + Orthophosphate + 10-Formyltetrahydrofolate (R00943, EC 6.3.4.3). Catalysed by methylenetetrahydrofolate dehydrogenase (NADP+) / methenyltetrahydrofolate cyclohydrolase / formyltetrahydrofolate synthetase: MTHFD1 (139315925).
* 10-Formyltetrahydrofolate <=> 5,10-Methenyltetrahydrofolate. 5,10-Methenyltetrahydrofolate + H2O <=> 10-Formyltetrahydrofolate + H+ (R01655, EC 3.5.4.9). Catalysed by methylenetetrahydrofolate dehydrogenase (NADP+) / methenyltetrahydrofolate cyclohydrolase / formyltetrahydrofolate synthetase: MTHFD1.
* 5,10-Methenyltetrahydrofolate <=> 5,10-Methylenetetrahydrofolate. 5,10-Methylenetetrahydrofolate + NADP+ <=> 5,10-Methenyltetrahydrofolate + NADPH (R01220, EC 1.5.1.5). Catalysed by methylenetetrahydrofolate dehydrogenase (NADP+) / methenyltetrahydrofolate cyclohydrolase / formyltetrahydrofolate synthetase: MTHFD1.
* (2R)-3-Sulfolactate <=> 3-Sulfopyruvate. (2R)-3-Sulfolactate + NAD+ <=> 3-Sulfopyruvate + NADH + H+ (R07136, EC 1.1.1.37). Catalysed by malate dehydrogenase: MDH1; malate dehydrogenase: MDH2.
* 3-Oxopropanoate <=> Acetyl-CoA. 3-Oxopropanoate + CoA + NAD+ <=> Acetyl-CoA + CO2 + NADH + H+ (R00705, EC 1.2.1.18, 1.2.1.27). Catalysed by malonate-semialdehyde dehydrogenase (acetylating) / methylmalonate-semialdehyde dehydrogenase: ALDH6A1 (139314819).
* 3-Oxopropanoate <=> Acetyl-CoA. 3-Oxopropanoate + CoA + NADP+ <=> Acetyl-CoA + CO2 + NADPH + H+ (R00706, EC 1.2.1.18). Catalysed by malonate-semialdehyde dehydrogenase (acetylating) / methylmalonate-semialdehyde dehydrogenase: ALDH6A1.
* Glycerone <=> Glycerone phosphate. ATP + Glycerone <=> ADP + Glycerone phosphate (R01011, EC 2.7.1.29). Catalysed by triose/dihydroxyacetone kinase / FAD-AMP lyase (cyclizing): TKFC (139308338).
* D-Fructose 6-phosphate <=> D-Fructose 1,6-bisphosphate. ATP + D-Fructose 6-phosphate <=> ADP + D-Fructose 1,6-bisphosphate (R00756, EC 2.7.1.11). Catalysed by 6-phosphofructokinase 1: PFKM (139312835), PFKL (139318551).
* (S)-Malate <=> Pyruvate + CO2. (S)-Malate + NADP+ <=> Pyruvate + CO2 + NADPH + H+ (R00216, EC 1.1.1.40). Catalysed by malate dehydrogenase (oxaloacetate-decarboxylating)(NADP+): ME1 (139308913), ME3 (139316296).
* Sulfate <=> Adenylyl sulfate. ATP + Sulfate <=> Diphosphate + Adenylyl sulfate (R00529, EC 2.7.7.4). Catalysed by 3'-phosphoadenosine 5'-phosphosulfate synthase: PAPSS2 (139317855), PAPSS1 (139320061).
* Adenylyl sulfate <=> 3'-Phosphoadenylyl sulfate. ATP + Adenylyl sulfate <=> ADP + 3'-Phosphoadenylyl sulfate (R00509, EC 2.7.1.25). Catalysed by 3'-phosphoadenosine 5'-phosphosulfate synthase: PAPSS2, PAPSS1.
* Acetaldehyde <=> Acetate. Acetaldehyde + NAD+ + H2O <=> Acetate + NADH + H+ (R00710, EC 1.2.1.3). Catalysed by aldehyde dehydrogenase (NAD+): 139308456, ALDH2 (139321609); aldehyde dehydrogenase family 9 member A1: 139314897; aldehyde dehydrogenase family 7 member A1: ALDH7A1 (139311289).
* Acetaldehyde <=> Acetate. Acetaldehyde + NADP+ + H2O <=> Acetate + NADPH + H+ (R00711, EC 1.2.1.5). Catalysed by aldehyde dehydrogenase (NAD(P)+): 139327367.
* Ethylene oxide <=> Ethylene glycol. Ethylene oxide + H2O <=> Ethylene glycol (R05842, EC 3.3.2.10). Catalysed by soluble epoxide hydrolase / lipid-phosphate phosphatase: EPHX2 (139308581).
* Glycolate <=> Glyoxylate. Glycolate + NADP+ <=> Glyoxylate + NADPH + H+ (R00465, EC 1.1.1.79). Catalysed by glyoxylate/hydroxypyruvate reductase: GRHPR.
* Glycolate <=> Glyoxylate. Glycolate + Oxygen <=> Glyoxylate + Hydrogen peroxide (R00475, EC 1.1.3.15). Catalysed by (S)-2-hydroxy-acid oxidase: HAO2 (139311013), HAO1 (139326132).
* Succinate <=> Succinyl-CoA. ITP + Succinate + CoA <=> IDP + Orthophosphate + Succinyl-CoA (R00727, EC 6.2.1.4). Catalysed by succinyl-CoA synthetase alpha subunit: SUCLG1 (139320326); succinyl-CoA synthetase beta subunit: SUCLA2 (139309062), SUCLG2 (139312240), 139317536.
* Fumarate + Acetoacetate <=> 4-Fumarylacetoacetate. Acetoacetate + Fumarate <=> 4-Fumarylacetoacetate + H2O (R01364, EC 3.7.1.2). Catalysed by fumarylacetoacetase: FAH (139324077).
* Pyruvate <=> Phosphoenolpyruvate. ATP + Pyruvate <=> ADP + Phosphoenolpyruvate (R00200, EC 2.7.1.40). Catalysed by pyruvate kinase: PKM (139324073).
* Pyruvate <=> Acetyl-CoA. Pyruvate + CoA + NAD+ <=> Acetyl-CoA + CO2 + NADH + H+ (R00209, EC 1.2.1.104). Catalysed by pyruvate dehydrogenase E1 component subunit alpha: PDHA1 (139316987); pyruvate dehydrogenase E1 component subunit beta: PDHB (139312227); dihydrolipoyl dehydrogenase: DLD (139319124).
* Succinate semialdehyde <=> Succinate. Succinate semialdehyde + NAD+ + H2O <=> Succinate + NADH + H+ (R00713, EC 1.2.1.24). Catalysed by succinate-semialdehyde dehydrogenase: ALDH5A1 (139315950).
* Oxaloacetate <=> Phosphoenolpyruvate. GTP + Oxaloacetate <=> GDP + Phosphoenolpyruvate + CO2 (R00431, EC 4.1.1.32). Catalysed by phosphoenolpyruvate carboxykinase (GTP): PCK1 (139314449), PCK2 (139324872).
* Oxaloacetate <=> Phosphoenolpyruvate. ITP + Oxaloacetate <=> IDP + Phosphoenolpyruvate + CO2 (R00726, EC 4.1.1.32). Catalysed by phosphoenolpyruvate carboxykinase (GTP): PCK1, PCK2.
* L-Glutamate <=> 2-Oxoglutarate. L-Glutamate + NAD+ + H2O <=> 2-Oxoglutarate + Ammonia + NADH + H+ (R00243, EC 1.4.1.3). Catalysed by glutamate dehydrogenase (NAD(P)+): 139309651, GLUD1.
* 2-Oxoglutarate <=> Succinyl-CoA. 2-Oxoglutarate + CoA + NAD+ <=> Succinyl-CoA + CO2 + NADH + H+ (R08549, EC 1.2.1.105). Catalysed by 2-oxoglutarate dehydrogenase E1 component: OGDHL (139317784), OGDH (139323245); dihydrolipoyl dehydrogenase: DLD; 2-oxoglutarate dehydrogenase E2 component (dihydrolipoamide succinyltransferase): DLST (139314895).
* L-Glutamate <=> 4-Aminobutanoate. L-Glutamate <=> 4-Aminobutanoate + CO2 (R00261, EC 4.1.1.15). Catalysed by glutamate decarboxylase: 139316024, GAD1 (139327189).
* 4-Aminobutanoate <=> Succinate semialdehyde. 4-Aminobutanoate + 2-Oxoglutarate <=> Succinate semialdehyde + L-Glutamate (R01648, EC 2.6.1.19). Catalysed by 4-aminobutyrate aminotransferase / (S)-3-amino-2-methylpropionate transaminase: ABAT (139325112).
* L-Glutamate <=> L-Glutamyl-tRNA(Glu). tRNA(Glu) + L-Glutamate + ATP <=> L-Glutamyl-tRNA(Glu) + Diphosphate + AMP (R05578, EC 6.1.1.17). Catalysed by glutamyl-tRNA synthetase: EARS2 (139325104); bifunctional glutamyl/prolyl-tRNA synthetase: EPRS1 (139308671).
* 5-Aminolevulinate <=> Porphobilinogen. 2 5-Aminolevulinate <=> Porphobilinogen + 2 H2O (R00036, EC 4.2.1.24). Catalysed by porphobilinogen synthase: ALAD (139325698).
* Porphobilinogen <=> Hydroxymethylbilane. 4 Porphobilinogen + H2O <=> Hydroxymethylbilane + 4 Ammonia (R00084, EC 2.5.1.61). Catalysed by hydroxymethylbilane synthase: HMBS (139323032).
* Hydroxymethylbilane <=> Uroporphyrinogen III. Hydroxymethylbilane <=> Uroporphyrinogen III + H2O (R03165, EC 4.2.1.75). Catalysed by uroporphyrinogen-III synthase: UROS (139317881).
* Isocitrate <=> 2-Oxoglutarate. Isocitrate + NAD+ <=> 2-Oxoglutarate + CO2 + NADH + H+ (R00709, EC 1.1.1.41). Catalysed by isocitrate dehydrogenase (NAD+): IDH3G (139312921), IDH3B (139320757), IDH3A (139324112).
* 3-Phospho-D-glycerate <=> 3-Phosphonooxypyruvate. 3-Phospho-D-glycerate + NAD+ <=> 3-Phosphonooxypyruvate + NADH + H+ (R01513, EC 1.1.1.95). Catalysed by D-3-phosphoglycerate dehydrogenase / 2-oxoglutarate reductase: PHGDH (139314900).
* D-Ribose 5-phosphate <=> 5-Phospho-alpha-D-ribose 1-diphosphate. ATP + D-Ribose 5-phosphate <=> AMP + 5-Phospho-alpha-D-ribose 1-diphosphate (R01049, EC 2.7.6.1). Catalysed by ribose-phosphate pyrophosphokinase: PRPS2 (139316681), PRPS1 (139322565).
* L-2-Aminoadipate 6-semialdehyde <=> L-2-Aminoadipate. L-2-Aminoadipate 6-semialdehyde + NAD+ + H2O <=> L-2-Aminoadipate + NADH + H+ (R03102, EC 1.2.1.31). Catalysed by aldehyde dehydrogenase family 7 member A1: ALDH7A1.
* L-2-Aminoadipate 6-semialdehyde <=> L-2-Aminoadipate. L-2-Aminoadipate 6-semialdehyde + NADP+ + H2O <=> L-2-Aminoadipate + NADPH + H+ (R03103, EC 1.2.1.31). Catalysed by aldehyde dehydrogenase family 7 member A1: ALDH7A1.
* L-Serine <=> 5,10-Methylenetetrahydromethanopterin. L-Serine + 5,6,7,8-Tetrahydromethanopterin <=> 5,10-Methylenetetrahydromethanopterin + Glycine + H2O (R09099, EC 2.1.2.1). Catalysed by glycine hydroxymethyltransferase: SHMT2, SHMT1.
* 2-Phospho-D-glycerate <=> 3-Phospho-D-glycerate (R01518, EC 5.4.2.11). Catalysed by 2,3-bisphosphoglycerate-dependent phosphoglycerate mutase: PGAM1 (139317783), PGAM2 (139323071); bisphosphoglycerate/phosphoglycerate mutase: BPGM (139319141).
* alpha-D-Glucose 6-phosphate <=> beta-D-Fructose 6-phosphate (R02740, EC 5.3.1.9). Catalysed by glucose-6-phosphate isomerase: GPI.
* Homogentisate <=> 4-Maleylacetoacetate. Homogentisate + Oxygen <=> 4-Maleylacetoacetate (R02519, EC 1.13.11.5). Catalysed by homogentisate 1,2-dioxygenase: HGD (139310995).
* 4-Maleylacetoacetate <=> 4-Fumarylacetoacetate (R03181, EC 5.2.1.2). Catalysed by maleylacetoacetate isomerase: GSTZ1 (139308048).
* 3-Fumarylpyruvate <=> Fumarate + Pyruvate. 3-Fumarylpyruvate + H2O <=> Fumarate + Pyruvate (R01085, EC 3.7.1.5). Catalysed by acylpyruvate hydrolase: FAHD1 (139325356).
* Gentisate aldehyde <=> 2,5-Dihydroxybenzoate. 2,5-Dihydroxybenzoate + Hydrogen peroxide <=> Gentisate aldehyde + Oxygen + H2O (R02657, EC 1.2.3.1). Catalysed by aldehyde oxidase: AOX1 (139309120).
* S-(Hydroxymethyl)glutathione <=> S-Formylglutathione. S-(Hydroxymethyl)glutathione + NAD+ <=> S-Formylglutathione + NADH + H+ (R06983, EC 1.1.1.284). Catalysed by S-(hydroxymethyl)glutathione dehydrogenase / alcohol dehydrogenase: 139320056.
* S-Formylglutathione <=> Formate. S-Formylglutathione + H2O <=> Formate + Glutathione (R00527, EC 3.1.2.12). Catalysed by S-formylglutathione hydrolase: ESD (139326001).
* 5-Methyltetrahydrofolate <=> 5,10-Methylenetetrahydrofolate. 5-Methyltetrahydrofolate + NADP+ <=> 5,10-Methylenetetrahydrofolate + NADPH + H+ (R01224, EC 1.5.1.53). Catalysed by methylenetetrahydrofolate reductase (NADPH): MTHFR (139325944).
* D-Gluconic acid <=> 6-Phospho-D-gluconate. ATP + D-Gluconic acid <=> ADP + 6-Phospho-D-gluconate (R01737, EC 2.7.1.12). Catalysed by gluconokinase: IDNK (139311235).
* Xanthine <=> Urate. Xanthine + NAD+ + H2O <=> Urate + NADH + H+ (R02103, EC 1.17.1.4). Catalysed by xanthine dehydrogenase/oxidase: XDH (139308686).
* Urate <=> 5-Hydroxyisourate. Urate + Oxygen + H2O <=> 5-Hydroxyisourate + Hydrogen peroxide (R02106, EC 1.7.3.3). Catalysed by urate oxidase: 139315053.
* Ammonia <=> L-Glutamine. ATP + L-Glutamate + Ammonia <=> ADP + Orthophosphate + L-Glutamine (R00253, EC 6.3.1.2). Catalysed by glutamine synthetase: GLUL (139314931), 139326753.
* 1,3,7-Trimethyluric acid <=> 3,6,8-Trimethylallantoin. 1,3,7-Trimethyluric acid + Oxygen + 2 H2O <=> 3,6,8-Trimethylallantoin + CO2 + Hydrogen peroxide (R07981, EC 1.7.3.3). Catalysed by urate oxidase: 139315053.
* 3'-Phosphoadenylyl sulfate <=> Adenylyl sulfate. 3'-Phosphoadenylyl sulfate + H2O <=> Adenylyl sulfate + Orthophosphate (R00508, EC 3.1.3.7). Catalysed by 3'(2'), 5'-bisphosphate nucleotidase: BPNT1 (139320680).
* Sulfite <=> Sulfate. Sulfite + Oxygen + H2O <=> Sulfate + Hydrogen peroxide (R00533, EC 1.8.3.1). Catalysed by sulfite oxidase: SUOX (139312726).
* Hydrogen sulfide <=> S-Sulfanylglutathione. Hydrogen sulfide + Glutathione + Quinone <=> S-Sulfanylglutathione + Hydroquinone (R11929, EC 1.8.5.8). Catalysed by eukaryotic sulfide quinone oxidoreductase: SQOR (139324177).
* S-Sulfanylglutathione <=> Sulfite. S-Sulfanylglutathione + Oxygen + H2O <=> Glutathione + Sulfite (R08678, EC 1.13.11.18). Catalysed by sulfur dioxygenase: ETHE1 (139321135).
* Methanethiol <=> Hydrogen sulfide. Methanethiol + Oxygen + H2O <=> Hydrogen sulfide + Formaldehyde + Hydrogen peroxide (R01851, EC 1.8.3.4). Catalysed by methanethiol oxidase: 139321652, 139321682, 139321683.
* Thiosulfate <=> Sulfite. Thiosulfate + Cyanide ion <=> Sulfite + Thiocyanate (R01931, EC 2.8.1.1). Catalysed by thiosulfate/3-mercaptopyruvate sulfurtransferase: MPST (139319098), TST (139319233).
* Carbamoyl phosphate <=> Ammonia + CO2. 2 ATP + Ammonia + CO2 + H2O <=> 2 ADP + Orthophosphate + Carbamoyl phosphate (R00149, EC 6.3.4.16). Catalysed by carbamoyl-phosphate synthase (ammonia): CPS1 (139327083).
* D-Glucose 1-phosphate <=> UDP-glucose. UTP + D-Glucose 1-phosphate <=> Diphosphate + UDP-glucose (R00289, EC 2.7.7.9). Catalysed by UTP--glucose-1-phosphate uridylyltransferase: UGP2 (139309023).
* UDP-glucose <=> UDP-glucuronate. UDP-glucose + H2O + 2 NAD+ <=> UDP-glucuronate + 2 NADH + 2 H+ (R00286, EC 1.1.1.22). Catalysed by UDPglucose 6-dehydrogenase: UGDH (139320358).
* O-Phospho-L-serine <=> L-Serine. O-Phospho-L-serine + H2O <=> L-Serine + Orthophosphate (R00582, EC 3.1.3.3). Catalysed by phosphoserine phosphatase: PSPH (139308528).
* Ethanol <=> Acetaldehyde. Ethanol + NADP+ <=> Acetaldehyde + NADPH + H+ (R00746, EC 1.1.1.2). Catalysed by alcohol dehydrogenase (NADP+): AKR1A1 (139314089).
* Ethanol <=> Acetaldehyde. Ethanol + NAD+ <=> Acetaldehyde + NADH + H+ (R00754, EC 1.1.1.1). Catalysed by S-(hydroxymethyl)glutathione dehydrogenase / alcohol dehydrogenase: 139320056.
* D-Fructose <=> D-Fructose 1-phosphate. ATP + D-Fructose <=> ADP + D-Fructose 1-phosphate (R00866, EC 2.7.1.3). Catalysed by ketohexokinase: KHK (139319115).
* D-Fructose 1-phosphate <=> Glycerone phosphate. D-Fructose 1-phosphate <=> Glycerone phosphate + D-Glyceraldehyde (R02568, EC 4.1.2.13). Catalysed by fructose-bisphosphate aldolase, class I: ALDOB, ALDOA.
* alpha-D-Glucose <=> beta-D-Glucose (R01602, EC 5.1.3.3). Catalysed by aldose 1-epimerase: GALM (139319856).
* D-Glucono-1,5-lactone <=> D-Gluconic acid. D-Glucono-1,5-lactone + H2O <=> D-Gluconic acid (R01519, EC 3.1.1.17). Catalysed by gluconolactonase: RGN (139316503).
* beta-D-Glucose <=> beta-D-Glucose 6-phosphate. ATP + beta-D-Glucose <=> ADP + beta-D-Glucose 6-phosphate (R01600, EC 2.7.1.1, 2.7.1.2). Catalysed by hexokinase: HK3 (139309647), HK1 (139318043), 139318044; glucokinase: GCK (139323308).
* beta-D-Glucose <=> beta-D-Glucose 6-phosphate. beta-D-Glucose + ADP <=> beta-D-Glucose 6-phosphate + AMP (R09086, EC 2.7.1.147). Catalysed by ADP-dependent glucokinase: ADPGK (139323993).
* alpha-D-Glucose <=> alpha-D-Glucose 6-phosphate. ATP + alpha-D-Glucose <=> ADP + alpha-D-Glucose 6-phosphate (R01786, EC 2.7.1.1, 2.7.1.2). Catalysed by hexokinase: HK3, HK1, 139318044; glucokinase: GCK.
* alpha-D-Glucose <=> alpha-D-Glucose 6-phosphate. alpha-D-Glucose + ADP <=> alpha-D-Glucose 6-phosphate + AMP (R09085, EC 2.7.1.147). Catalysed by ADP-dependent glucokinase: ADPGK.
* D-Glucose 1-phosphate <=> alpha-D-Glucose 6-phosphate (R00959, EC 5.4.2.2). Catalysed by phosphoglucomutase: PGM1 (139315200); phosphoglucomutase / phosphopentomutase: PGM2 (139320764).
* Butanoyl-CoA <=> Crotonoyl-CoA. Butanoyl-CoA + FAD <=> FADH2 + Crotonoyl-CoA (R01175, EC 1.3.8.1). Catalysed by butyryl-CoA dehydrogenase: ACADS (139321779).
* Benzoyl phosphate <=> Benzoate. Benzoyl phosphate + H2O <=> Benzoate + Orthophosphate (R01421, EC 3.6.1.7). Catalysed by acylphosphatase: ACYP1 (139308035), ACYP2 (139319663), 139321828.
* Pyridoxal <=> 4-Pyridoxate. Pyridoxal + Oxygen + H2O <=> 4-Pyridoxate + Hydrogen peroxide (R01709, EC 1.2.3.1). Catalysed by aldehyde oxidase: AOX1.
* (S)-Lactate <=> Pyruvate. (S)-Lactate + NAD+ <=> Pyruvate + NADH + H+ (R00703, EC 1.1.1.27). Catalysed by L-lactate dehydrogenase: 139309394, LDHB (139319891).
* epsilon-Caprolactone <=> 6-Hydroxyhexanoic acid. epsilon-Caprolactone + H2O <=> 6-Hydroxyhexanoic acid (R03751, EC 3.1.1.17). Catalysed by gluconolactonase: RGN.
* 6-Hydroxyhexanoic acid <=> Adipate semialdehyde. 6-Hydroxyhexanoic acid + NADP+ <=> Adipate semialdehyde + NADPH + H+ (R05231, EC 1.1.1.2). Catalysed by alcohol dehydrogenase (NADP+): AKR1A1.
* 3-Hydroxy-3-(4-methylpent-3-en-1-yl)glutaryl-CoA <=> 7-Methyl-3-oxo-6-octenoyl-CoA. 3-Hydroxy-3-(4-methylpent-3-en-1-yl)glutaryl-CoA <=> 7-Methyl-3-oxo-6-octenoyl-CoA + Acetate (R08090, EC 4.1.3.4). Catalysed by hydroxymethylglutaryl-CoA lyase: HMGCL (139320963), HMGCLL1 (139324987).
* 3-Hydroxy-5-methylhex-4-enoyl-CoA <=> 5-Methyl-3-oxo-4-hexenoyl-CoA. 3-Hydroxy-5-methylhex-4-enoyl-CoA + NAD+ <=> 5-Methyl-3-oxo-4-hexenoyl-CoA + NADH + H+ (R08094, EC 1.1.1.35). Catalysed by 3-hydroxyacyl-CoA dehydrogenase: HADH.
* O-Phospho-L-serine <=> 3-Phosphonooxypyruvate. O-Phospho-L-serine + 2-Oxoglutarate <=> 3-Phosphonooxypyruvate + L-Glutamate (R04173, EC 2.6.1.52). Catalysed by phosphoserine aminotransferase: PSAT1 (139311231).
* Protoanemonin <=> cis-Acetylacrylate. Protoanemonin + H2O <=> cis-Acetylacrylate (R05510, EC 3.1.1.45). Catalysed by carboxymethylenebutenolidase: 139316044, 139316045.
* cis-4-Carboxymethylenebut-2-en-4-olide <=> 2-Maleylacetate. cis-4-Carboxymethylenebut-2-en-4-olide + H2O <=> 2-Maleylacetate (R03893, EC 3.1.1.45). Catalysed by carboxymethylenebutenolidase: 139316044, 139316045.
* Chloroacetaldehyde <=> Chloroacetic acid. Chloroacetaldehyde + NAD+ + H2O <=> Chloroacetic acid + NADH + H+ (R05286, EC 1.2.1.3). Catalysed by aldehyde dehydrogenase (NAD+): 139308456, ALDH2.
* trans-3-Chloro-2-propene-1-ol <=> trans-3-Chloroallyl aldehyde. trans-3-Chloro-2-propene-1-ol + NAD+ <=> trans-3-Chloroallyl aldehyde + NADH + H+ (R05233, EC 1.1.1.1). Catalysed by S-(hydroxymethyl)glutathione dehydrogenase / alcohol dehydrogenase: 139320056.
* trans-3-Chloroallyl aldehyde <=> trans-3-Chloroacrylic acid. trans-3-Chloroallyl aldehyde + H2O <=> trans-3-Chloroacrylic acid + 2 H+ (R05237, EC 1.2.1.3). Catalysed by aldehyde dehydrogenase (NAD+): 139308456, ALDH2.
* cis-3-Chloro-2-propene-1-ol <=> cis-3-Chloroallyl aldehyde. cis-3-Chloro-2-propene-1-ol + NAD+ <=> cis-3-Chloroallyl aldehyde + NADH + H+ (R05234, EC 1.1.1.1). Catalysed by S-(hydroxymethyl)glutathione dehydrogenase / alcohol dehydrogenase: 139320056.
* cis-3-Chloroallyl aldehyde <=> cis-3-Chloroacrylic acid. cis-3-Chloroallyl aldehyde + H2O <=> cis-3-Chloroacrylic acid + 2 H+ (R05238, EC 1.2.1.3). Catalysed by aldehyde dehydrogenase (NAD+): 139308456, ALDH2.
* Phenylacetaldehyde <=> Phenylacetic acid. Phenylacetaldehyde + NAD+ + H2O <=> Phenylacetic acid + NADH + H+ (R02536, EC 1.2.1.5). Catalysed by aldehyde dehydrogenase (NAD(P)+): 139327367.
* Phenylacetaldehyde <=> Phenylacetic acid. Phenylacetaldehyde + NADP+ + H2O <=> Phenylacetic acid + NADPH + H+ (R02537, EC 1.2.1.5). Catalysed by aldehyde dehydrogenase (NAD(P)+): 139327367.
* cis-2-Chloro-4-carboxymethylenebut-2-en-1,4-olide <=> 2-Chloromaleylacetate. cis-2-Chloro-4-carboxymethylenebut-2-en-1,4-olide + H2O <=> 2-Chloromaleylacetate (R05511, EC 3.1.1.45). Catalysed by carboxymethylenebutenolidase: 139316044, 139316045.
* trans-4-Carboxymethylenebut-2-en-4-olide <=> 2-Maleylacetate. trans-4-Carboxymethylenebut-2-en-4-olide + H2O <=> 2-Maleylacetate (R06838, EC 3.1.1.45). Catalysed by carboxymethylenebutenolidase: 139316044, 139316045.
* 2,5-Dichloro-carboxymethylenebut-2-en-4-olide <=> 2,5-Dichloro-4-oxohex-2-enedioate. 2,5-Dichloro-carboxymethylenebut-2-en-4-olide + H2O <=> 2,5-Dichloro-4-oxohex-2-enedioate (R06835, EC 3.1.1.45). Catalysed by carboxymethylenebutenolidase: 139316044, 139316045.
* 1-Hydroxymethylnaphthalene <=> 1-Naphthaldehyde. 1-Hydroxymethylnaphthalene + NAD+ <=> 1-Naphthaldehyde + NADH + H+ (R06917, EC 1.1.1.1). Catalysed by S-(hydroxymethyl)glutathione dehydrogenase / alcohol dehydrogenase: 139320056.
* (2-Naphthyl)methanol <=> 2-Naphthaldehyde. (2-Naphthyl)methanol + NAD+ <=> 2-Naphthaldehyde + NADH + H+ (R06927, EC 1.1.1.1). Catalysed by S-(hydroxymethyl)glutathione dehydrogenase / alcohol dehydrogenase: 139320056.
* 2,4-Diamino-6-nitrotoluene <=> 4-Acetamido-2-amino-6-nitrotoluene. 2,4-Diamino-6-nitrotoluene + Acetyl-CoA <=> 4-Acetamido-2-amino-6-nitrotoluene + CoA (R08036, EC 2.3.1.5). Catalysed by arylamine N-acetyltransferase: 139323426.
* 5-Fluoromuconolactone <=> 2-Maleylacetate. 5-Fluoromuconolactone + H2O <=> 2-Maleylacetate + Hydrofluoric acid (R08120, EC 3.1.1.45). Catalysed by carboxymethylenebutenolidase: 139316044, 139316045.
* 4-Fluoromuconolactone <=> 2-Maleylacetate. 4-Fluoromuconolactone + H2O <=> 2-Maleylacetate + Hydrofluoric acid (R08121, EC 3.1.1.45). Catalysed by carboxymethylenebutenolidase: 139316044, 139316045.
* L-Fuconate <=> 2-Dehydro-3-deoxy-L-fuconate. L-Fuconate <=> 2-Dehydro-3-deoxy-L-fuconate + H2O (R03688, EC 4.2.1.68). Catalysed by L-fuconate dehydratase: ENOSF1 (139315871).
* 2,3,5-Trichlorodienelactone <=> 2,3,5-Trichloromaleylacetate. 2,3,5-Trichlorodienelactone + H2O <=> 2,3,5-Trichloromaleylacetate (R09136, EC 3.1.1.45). Catalysed by carboxymethylenebutenolidase: 139316044, 139316045.
* 3-Chloro-2-methyldienelactone <=> 3-Chloro-2-methylmaleylacetate. 3-Chloro-2-methyldienelactone + H2O <=> 3-Chloro-2-methylmaleylacetate (R09220, EC 3.1.1.45). Catalysed by carboxymethylenebutenolidase: 139316044, 139316045.
* 2-Chloro-5-methyl-cis-dienelactone <=> 2-Chloro-5-methylmaleylacetate. 2-Chloro-5-methyl-cis-dienelactone + H2O <=> 2-Chloro-5-methylmaleylacetate (R09222, EC 3.1.1.45). Catalysed by carboxymethylenebutenolidase: 139316044, 139316045.

Other genes on the map:
* AMACR (139311506): alpha-methylacyl-CoA racemase [K01796; EC 5.1.99.4]
* PDHX (139307853): dihydrolipoamide dehydrogenase-binding protein of pyruvate dehydrogenase complex [K13997]

Modules complete in this genome:
* Pentose phosphate pathway, oxidative phase, glucose-6P => ribulose-5P (M00006)
